# Cardiolipin synthase (CMP-forming) (CRD1, UniProt Q07560) (part 55 of 75)

Organism: Saccharomyces cerevisiae S288C

## Reactions catalysed
PG(10:0/16:0) + CDP-DG(20:1(11Z)/26:1(11Z)) => CL(10:0/16:0/20:1(11Z)/26:1(11Z)) + Cytidine monophosphate + Hydrogen Ion
PG(10:0/16:0) + CDP-DG(20:1(11Z)/26:1(9Z)) => CL(10:0/16:0/20:1(11Z)/26:1(9Z)) + Cytidine monophosphate + Hydrogen Ion
PG(10:0/16:0) + CDP-DG(20:1(13Z)/20:1(11Z)) => CL(10:0/16:0/20:1(13Z)/20:1(11Z)) + Cytidine monophosphate + Hydrogen Ion
PG(10:0/16:0) + CDP-DG(20:1(13Z)/20:1(13Z)) => CL(10:0/16:0/20:1(13Z)/20:1(13Z)) + Cytidine monophosphate + Hydrogen Ion
PG(10:0/16:0) + CDP-DG(20:1(13Z)/22:0) => CL(10:0/16:0/20:1(13Z)/22:0) + Cytidine monophosphate + Hydrogen Ion
PG(10:0/16:0) + CDP-DG(20:1(13Z)/22:1(11Z)) => CL(10:0/16:0/20:1(13Z)/22:1(11Z)) + Cytidine monophosphate + Hydrogen Ion
PG(10:0/16:0) + CDP-DG(20:1(13Z)/22:1(9Z)) => CL(10:0/16:0/20:1(13Z)/22:1(9Z)) + Cytidine monophosphate + Hydrogen Ion
PG(10:0/16:0) + CDP-DG(20:1(13Z)/24:0) => CL(10:0/16:0/20:1(13Z)/24:0) + Cytidine monophosphate + Hydrogen Ion
PG(10:0/16:0) + CDP-DG(20:1(13Z)/24:1(11Z)) => CL(10:0/16:0/20:1(13Z)/24:1(11Z)) + Cytidine monophosphate + Hydrogen Ion
PG(10:0/16:0) + CDP-DG(20:1(13Z)/24:1(9Z)) => CL(10:0/16:0/20:1(13Z)/24:1(9Z)) + Cytidine monophosphate + Hydrogen Ion
PG(10:0/16:0) + CDP-DG(20:1(13Z)/26:0) => CL(10:0/16:0/20:1(13Z)/26:0) + Cytidine monophosphate + Hydrogen Ion
PG(10:0/16:0) + CDP-DG(20:1(13Z)/26:1(11Z)) => CL(10:0/16:0/20:1(13Z)/26:1(11Z)) + Cytidine monophosphate + Hydrogen Ion
PG(10:0/16:0) + CDP-DG(20:1(13Z)/26:1(9Z)) => CL(10:0/16:0/20:1(13Z)/26:1(9Z)) + Cytidine monophosphate + Hydrogen Ion
PG(10:0/16:0) + CDP-DG(22:0/22:0) => CL(10:0/16:0/22:0/22:0) + Cytidine monophosphate + Hydrogen Ion
PG(10:0/16:0) + CDP-DG(22:0/22:1(11Z)) => CL(10:0/16:0/22:0/22:1(11Z)) + Cytidine monophosphate + Hydrogen Ion
PG(10:0/16:0) + CDP-DG(22:0/22:1(9Z)) => CL(10:0/16:0/22:0/22:1(9Z)) + Cytidine monophosphate + Hydrogen Ion
PG(10:0/16:0) + CDP-DG(22:0/24:0) => CL(10:0/16:0/22:0/24:0) + Cytidine monophosphate + Hydrogen Ion
PG(10:0/16:0) + CDP-DG(22:0/24:1(11Z)) => CL(10:0/16:0/22:0/24:1(11Z)) + Cytidine monophosphate + Hydrogen Ion
PG(10:0/16:0) + CDP-DG(22:0/24:1(9Z)) => CL(10:0/16:0/22:0/24:1(9Z)) + Cytidine monophosphate + Hydrogen Ion
PG(10:0/16:0) + CDP-DG(22:1(11Z)/22:1(11Z)) => CL(10:0/16:0/22:1(11Z)/22:1(11Z)) + Cytidine monophosphate + Hydrogen Ion
PG(10:0/16:0) + CDP-DG(22:1(11Z)/22:1(9Z)) => CL(10:0/16:0/22:1(11Z)/22:1(9Z)) + Cytidine monophosphate + Hydrogen Ion
PG(10:0/16:0) + CDP-DG(22:1(11Z)/24:0) => CL(10:0/16:0/22:1(11Z)/24:0) + Cytidine monophosphate + Hydrogen Ion
PG(10:0/16:0) + CDP-DG(22:1(11Z)/24:1(11Z)) => CL(10:0/16:0/22:1(11Z)/24:1(11Z)) + Cytidine monophosphate + Hydrogen Ion
PG(10:0/16:0) + CDP-DG(22:1(11Z)/24:1(9Z)) => CL(10:0/16:0/22:1(11Z)/24:1(9Z)) + Cytidine monophosphate + Hydrogen Ion
PG(10:0/16:0) + CDP-DG(22:1(9Z)/22:1(11Z)) => CL(10:0/16:0/22:1(9Z)/22:1(11Z)) + Cytidine monophosphate + Hydrogen Ion
PG(10:0/16:0) + CDP-DG(22:1(9Z)/22:1(9Z)) => CL(10:0/16:0/22:1(9Z)/22:1(9Z)) + Cytidine monophosphate + Hydrogen Ion
PG(10:0/16:0) + CDP-DG(22:1(9Z)/24:0) => CL(10:0/16:0/22:1(9Z)/24:0) + Cytidine monophosphate + Hydrogen Ion
PG(10:0/16:0) + CDP-DG(22:1(9Z)/24:1(11Z)) => CL(10:0/16:0/22:1(9Z)/24:1(11Z)) + Cytidine monophosphate + Hydrogen Ion
PG(10:0/16:0) + CDP-DG(22:1(9Z)/24:1(9Z)) => CL(10:0/16:0/22:1(9Z)/24:1(9Z)) + Cytidine monophosphate + Hydrogen Ion
PG(10:0/16:0) + CDP-DG(23:1(11Z)/23:1(11Z)) => CL(10:0/16:0/23:1(11Z)/23:1(11Z)) + Cytidine monophosphate + Hydrogen Ion
PG(10:0/16:0) + CDP-DG(23:1(11Z)/23:1(9Z)) => CL(10:0/16:0/23:1(11Z)/23:1(9Z)) + Cytidine monophosphate + Hydrogen Ion
PG(10:0/16:0) + CDP-DG(23:1(9Z)/23:1(11Z)) => CL(10:0/16:0/23:1(9Z)/23:1(11Z)) + Cytidine monophosphate + Hydrogen Ion
PG(10:0/16:0) + CDP-DG(23:1(9Z)/23:1(9Z)) => CL(10:0/16:0/23:1(9Z)/23:1(9Z)) + Cytidine monophosphate + Hydrogen Ion
PG(10:0/16:1(11Z)) + CDP-DG(16:1(11Z)/18:0) => CL(10:0/16:1(11Z)/16:1(11Z)/18:0) + Cytidine monophosphate + Hydrogen Ion
PG(10:0/16:1(11Z)) + CDP-DG(16:1(11Z)/18:1(11Z)) => CL(10:0/16:1(11Z)/16:1(11Z)/18:1(11Z)) + Cytidine monophosphate + Hydrogen Ion
PG(10:0/16:1(11Z)) + CDP-DG(16:1(11Z)/18:1(9Z)) => CL(10:0/16:1(11Z)/16:1(11Z)/18:1(9Z)) + Cytidine monophosphate + Hydrogen Ion
PG(10:0/16:1(11Z)) + CDP-DG(16:1(11Z)/20:0) => CL(10:0/16:1(11Z)/16:1(11Z)/20:0) + Cytidine monophosphate + Hydrogen Ion
PG(10:0/16:1(11Z)) + CDP-DG(16:1(11Z)/20:1(11Z)) => CL(10:0/16:1(11Z)/16:1(11Z)/20:1(11Z)) + Cytidine monophosphate + Hydrogen Ion
PG(10:0/16:1(11Z)) + CDP-DG(16:1(11Z)/20:1(13Z)) => CL(10:0/16:1(11Z)/16:1(11Z)/20:1(13Z)) + Cytidine monophosphate + Hydrogen Ion
PG(10:0/16:1(11Z)) + CDP-DG(16:1(11Z)/22:0) => CL(10:0/16:1(11Z)/16:1(11Z)/22:0) + Cytidine monophosphate + Hydrogen Ion
PG(10:0/16:1(11Z)) + CDP-DG(16:1(11Z)/22:1(11Z)) => CL(10:0/16:1(11Z)/16:1(11Z)/22:1(11Z)) + Cytidine monophosphate + Hydrogen Ion
PG(10:0/16:1(11Z)) + CDP-DG(16:1(11Z)/22:1(9Z)) => CL(10:0/16:1(11Z)/16:1(11Z)/22:1(9Z)) + Cytidine monophosphate + Hydrogen Ion
PG(10:0/16:1(11Z)) + CDP-DG(16:1(11Z)/24:0) => CL(10:0/16:1(11Z)/16:1(11Z)/24:0) + Cytidine monophosphate + Hydrogen Ion
PG(10:0/16:1(11Z)) + CDP-DG(16:1(11Z)/24:1(11Z)) => CL(10:0/16:1(11Z)/16:1(11Z)/24:1(11Z)) + Cytidine monophosphate + Hydrogen Ion
PG(10:0/16:1(11Z)) + CDP-DG(16:1(11Z)/24:1(9Z)) => CL(10:0/16:1(11Z)/16:1(11Z)/24:1(9Z)) + Cytidine monophosphate + Hydrogen Ion
PG(10:0/16:1(11Z)) + CDP-DG(16:1(11Z)/26:0) => CL(10:0/16:1(11Z)/16:1(11Z)/26:0) + Cytidine monophosphate + Hydrogen Ion
PG(10:0/16:1(11Z)) + CDP-DG(16:1(11Z)/26:1(11Z)) => CL(10:0/16:1(11Z)/16:1(11Z)/26:1(11Z)) + Cytidine monophosphate + Hydrogen Ion
PG(10:0/16:1(11Z)) + CDP-DG(16:1(11Z)/26:1(9Z)) => CL(10:0/16:1(11Z)/16:1(11Z)/26:1(9Z)) + Cytidine monophosphate + Hydrogen Ion
PG(10:0/16:1(11Z)) + CDP-DG(16:1(11Z)/28:0) => CL(10:0/16:1(11Z)/16:1(11Z)/28:0) + Cytidine monophosphate + Hydrogen Ion
PG(10:0/16:1(11Z)) + CDP-DG(16:1(11Z)/28:1(11Z)) => CL(10:0/16:1(11Z)/16:1(11Z)/28:1(11Z)) + Cytidine monophosphate + Hydrogen Ion
PG(10:0/16:1(11Z)) + CDP-DG(16:1(11Z)/28:1(9Z)) => CL(10:0/16:1(11Z)/16:1(11Z)/28:1(9Z)) + Cytidine monophosphate + Hydrogen Ion
PG(10:0/16:1(11Z)) + CDP-DG(16:1(11Z)/30:0) => CL(10:0/16:1(11Z)/16:1(11Z)/30:0) + Cytidine monophosphate + Hydrogen Ion
PG(10:0/16:1(11Z)) + CDP-DG(16:1(9Z)/18:0) => CL(10:0/16:1(11Z)/16:1(9Z)/18:0) + Cytidine monophosphate + Hydrogen Ion
PG(10:0/16:1(11Z)) + CDP-DG(16:1(9Z)/18:1(11Z)) => CL(10:0/16:1(11Z)/16:1(9Z)/18:1(11Z)) + Cytidine monophosphate + Hydrogen Ion
PG(10:0/16:1(11Z)) + CDP-DG(16:1(9Z)/18:1(9Z)) => CL(10:0/16:1(11Z)/16:1(9Z)/18:1(9Z)) + Cytidine monophosphate + Hydrogen Ion
PG(10:0/16:1(11Z)) + CDP-DG(16:1(9Z)/20:0) => CL(10:0/16:1(11Z)/16:1(9Z)/20:0) + Cytidine monophosphate + Hydrogen Ion
PG(10:0/16:1(11Z)) + CDP-DG(16:1(9Z)/20:1(11Z)) => CL(10:0/16:1(11Z)/16:1(9Z)/20:1(11Z)) + Cytidine monophosphate + Hydrogen Ion
PG(10:0/16:1(11Z)) + CDP-DG(16:1(9Z)/20:1(13Z)) => CL(10:0/16:1(11Z)/16:1(9Z)/20:1(13Z)) + Cytidine monophosphate + Hydrogen Ion
PG(10:0/16:1(11Z)) + CDP-DG(16:1(9Z)/22:0) => CL(10:0/16:1(11Z)/16:1(9Z)/22:0) + Cytidine monophosphate + Hydrogen Ion
PG(10:0/16:1(11Z)) + CDP-DG(16:1(9Z)/22:1(11Z)) => CL(10:0/16:1(11Z)/16:1(9Z)/22:1(11Z)) + Cytidine monophosphate + Hydrogen Ion
PG(10:0/16:1(11Z)) + CDP-DG(16:1(9Z)/22:1(9Z)) => CL(10:0/16:1(11Z)/16:1(9Z)/22:1(9Z)) + Cytidine monophosphate + Hydrogen Ion
PG(10:0/16:1(11Z)) + CDP-DG(16:1(9Z)/24:0) => CL(10:0/16:1(11Z)/16:1(9Z)/24:0) + Cytidine monophosphate + Hydrogen Ion
PG(10:0/16:1(11Z)) + CDP-DG(16:1(9Z)/24:1(11Z)) => CL(10:0/16:1(11Z)/16:1(9Z)/24:1(11Z)) + Cytidine monophosphate + Hydrogen Ion
PG(10:0/16:1(11Z)) + CDP-DG(16:1(9Z)/24:1(9Z)) => CL(10:0/16:1(11Z)/16:1(9Z)/24:1(9Z)) + Cytidine monophosphate + Hydrogen Ion
PG(10:0/16:1(11Z)) + CDP-DG(16:1(9Z)/26:0) => CL(10:0/16:1(11Z)/16:1(9Z)/26:0) + Cytidine monophosphate + Hydrogen Ion
PG(10:0/16:1(11Z)) + CDP-DG(16:1(9Z)/26:1(11Z)) => CL(10:0/16:1(11Z)/16:1(9Z)/26:1(11Z)) + Cytidine monophosphate + Hydrogen Ion
PG(10:0/16:1(11Z)) + CDP-DG(16:1(9Z)/26:1(9Z)) => CL(10:0/16:1(11Z)/16:1(9Z)/26:1(9Z)) + Cytidine monophosphate + Hydrogen Ion
PG(10:0/16:1(11Z)) + CDP-DG(16:1(9Z)/28:0) => CL(10:0/16:1(11Z)/16:1(9Z)/28:0) + Cytidine monophosphate + Hydrogen Ion
PG(10:0/16:1(11Z)) + CDP-DG(16:1(9Z)/28:1(11Z)) => CL(10:0/16:1(11Z)/16:1(9Z)/28:1(11Z)) + Cytidine monophosphate + Hydrogen Ion
PG(10:0/16:1(11Z)) + CDP-DG(16:1(9Z)/28:1(9Z)) => CL(10:0/16:1(11Z)/16:1(9Z)/28:1(9Z)) + Cytidine monophosphate + Hydrogen Ion
PG(10:0/16:1(11Z)) + CDP-DG(16:1(9Z)/30:0) => CL(10:0/16:1(11Z)/16:1(9Z)/30:0) + Cytidine monophosphate + Hydrogen Ion
PG(10:0/16:1(11Z)) + CDP-DG(18:0/18:0) => CL(10:0/16:1(11Z)/18:0/18:0) + Cytidine monophosphate + Hydrogen Ion
PG(10:0/16:1(11Z)) + CDP-DG(18:0/18:1(11Z)) => CL(10:0/16:1(11Z)/18:0/18:1(11Z)) + Cytidine monophosphate + Hydrogen Ion
PG(10:0/16:1(11Z)) + CDP-DG(18:0/18:1(9Z)) => CL(10:0/16:1(11Z)/18:0/18:1(9Z)) + Cytidine monophosphate + Hydrogen Ion
PG(10:0/16:1(11Z)) + CDP-DG(18:0/20:0) => CL(10:0/16:1(11Z)/18:0/20:0) + Cytidine monophosphate + Hydrogen Ion
PG(10:0/16:1(11Z)) + CDP-DG(18:0/20:1(11Z)) => CL(10:0/16:1(11Z)/18:0/20:1(11Z)) + Cytidine monophosphate + Hydrogen Ion
PG(10:0/16:1(11Z)) + CDP-DG(18:0/20:1(13Z)) => CL(10:0/16:1(11Z)/18:0/20:1(13Z)) + Cytidine monophosphate + Hydrogen Ion
PG(10:0/16:1(11Z)) + CDP-DG(18:0/22:0) => CL(10:0/16:1(11Z)/18:0/22:0) + Cytidine monophosphate + Hydrogen Ion
PG(10:0/16:1(11Z)) + CDP-DG(18:0/22:1(11Z)) => CL(10:0/16:1(11Z)/18:0/22:1(11Z)) + Cytidine monophosphate + Hydrogen Ion
PG(10:0/16:1(11Z)) + CDP-DG(18:0/22:1(9Z)) => CL(10:0/16:1(11Z)/18:0/22:1(9Z)) + Cytidine monophosphate + Hydrogen Ion
PG(10:0/16:1(11Z)) + CDP-DG(18:0/24:0) => CL(10:0/16:1(11Z)/18:0/24:0) + Cytidine monophosphate + Hydrogen Ion
PG(10:0/16:1(11Z)) + CDP-DG(18:0/24:1(11Z)) => CL(10:0/16:1(11Z)/18:0/24:1(11Z)) + Cytidine monophosphate + Hydrogen Ion
PG(10:0/16:1(11Z)) + CDP-DG(18:0/24:1(9Z)) => CL(10:0/16:1(11Z)/18:0/24:1(9Z)) + Cytidine monophosphate + Hydrogen Ion
PG(10:0/16:1(11Z)) + CDP-DG(18:0/26:0) => CL(10:0/16:1(11Z)/18:0/26:0) + Cytidine monophosphate + Hydrogen Ion
PG(10:0/16:1(11Z)) + CDP-DG(18:0/26:1(11Z)) => CL(10:0/16:1(11Z)/18:0/26:1(11Z)) + Cytidine monophosphate + Hydrogen Ion
PG(10:0/16:1(11Z)) + CDP-DG(18:0/26:1(9Z)) => CL(10:0/16:1(11Z)/18:0/26:1(9Z)) + Cytidine monophosphate + Hydrogen Ion
PG(10:0/16:1(11Z)) + CDP-DG(18:0/28:0) => CL(10:0/16:1(11Z)/18:0/28:0) + Cytidine monophosphate + Hydrogen Ion
PG(10:0/16:1(11Z)) + CDP-DG(18:0/28:1(11Z)) => CL(10:0/16:1(11Z)/18:0/28:1(11Z)) + Cytidine monophosphate + Hydrogen Ion
PG(10:0/16:1(11Z)) + CDP-DG(18:0/28:1(9Z)) => CL(10:0/16:1(11Z)/18:0/28:1(9Z)) + Cytidine monophosphate + Hydrogen Ion
PG(10:0/16:1(11Z)) + CDP-DG(18:1(11Z)/18:1(11Z)) => CL(10:0/16:1(11Z)/18:1(11Z)/18:1(11Z)) + Cytidine monophosphate + Hydrogen Ion
PG(10:0/16:1(11Z)) + CDP-DG(18:1(11Z)/18:1(9Z)) => CL(10:0/16:1(11Z)/18:1(11Z)/18:1(9Z)) + Cytidine monophosphate + Hydrogen Ion
PG(10:0/16:1(11Z)) + CDP-DG(18:1(11Z)/20:0) => CL(10:0/16:1(11Z)/18:1(11Z)/20:0) + Cytidine monophosphate + Hydrogen Ion
PG(10:0/16:1(11Z)) + CDP-DG(18:1(11Z)/20:1(11Z)) => CL(10:0/16:1(11Z)/18:1(11Z)/20:1(11Z)) + Cytidine monophosphate + Hydrogen Ion
PG(10:0/16:1(11Z)) + CDP-DG(18:1(11Z)/20:1(13Z)) => CL(10:0/16:1(11Z)/18:1(11Z)/20:1(13Z)) + Cytidine monophosphate + Hydrogen Ion
PG(10:0/16:1(11Z)) + CDP-DG(18:1(11Z)/22:0) => CL(10:0/16:1(11Z)/18:1(11Z)/22:0) + Cytidine monophosphate + Hydrogen Ion
PG(10:0/16:1(11Z)) + CDP-DG(18:1(11Z)/22:1(11Z)) => CL(10:0/16:1(11Z)/18:1(11Z)/22:1(11Z)) + Cytidine monophosphate + Hydrogen Ion
PG(10:0/16:1(11Z)) + CDP-DG(18:1(11Z)/22:1(9Z)) => CL(10:0/16:1(11Z)/18:1(11Z)/22:1(9Z)) + Cytidine monophosphate + Hydrogen Ion
PG(10:0/16:1(11Z)) + CDP-DG(18:1(11Z)/24:0) => CL(10:0/16:1(11Z)/18:1(11Z)/24:0) + Cytidine monophosphate + Hydrogen Ion
PG(10:0/16:1(11Z)) + CDP-DG(18:1(11Z)/24:1(11Z)) => CL(10:0/16:1(11Z)/18:1(11Z)/24:1(11Z)) + Cytidine monophosphate + Hydrogen Ion
PG(10:0/16:1(11Z)) + CDP-DG(18:1(11Z)/24:1(9Z)) => CL(10:0/16:1(11Z)/18:1(11Z)/24:1(9Z)) + Cytidine monophosphate + Hydrogen Ion
PG(10:0/16:1(11Z)) + CDP-DG(18:1(11Z)/26:0) => CL(10:0/16:1(11Z)/18:1(11Z)/26:0) + Cytidine monophosphate + Hydrogen Ion
PG(10:0/16:1(11Z)) + CDP-DG(18:1(11Z)/26:1(11Z)) => CL(10:0/16:1(11Z)/18:1(11Z)/26:1(11Z)) + Cytidine monophosphate + Hydrogen Ion
PG(10:0/16:1(11Z)) + CDP-DG(18:1(11Z)/26:1(9Z)) => CL(10:0/16:1(11Z)/18:1(11Z)/26:1(9Z)) + Cytidine monophosphate + Hydrogen Ion
PG(10:0/16:1(11Z)) + CDP-DG(18:1(11Z)/28:0) => CL(10:0/16:1(11Z)/18:1(11Z)/28:0) + Cytidine monophosphate + Hydrogen Ion
PG(10:0/16:1(11Z)) + CDP-DG(18:1(11Z)/28:1(11Z)) => CL(10:0/16:1(11Z)/18:1(11Z)/28:1(11Z)) + Cytidine monophosphate + Hydrogen Ion
PG(10:0/16:1(11Z)) + CDP-DG(18:1(11Z)/28:1(9Z)) => CL(10:0/16:1(11Z)/18:1(11Z)/28:1(9Z)) + Cytidine monophosphate + Hydrogen Ion
PG(10:0/16:1(11Z)) + CDP-DG(18:1(9Z)/18:1(11Z)) => CL(10:0/16:1(11Z)/18:1(9Z)/18:1(11Z)) + Cytidine monophosphate + Hydrogen Ion
PG(10:0/16:1(11Z)) + CDP-DG(18:1(9Z)/18:1(9Z)) => CL(10:0/16:1(11Z)/18:1(9Z)/18:1(9Z)) + Cytidine monophosphate + Hydrogen Ion
PG(10:0/16:1(11Z)) + CDP-DG(18:1(9Z)/20:0) => CL(10:0/16:1(11Z)/18:1(9Z)/20:0) + Cytidine monophosphate + Hydrogen Ion
PG(10:0/16:1(11Z)) + CDP-DG(18:1(9Z)/20:1(11Z)) => CL(10:0/16:1(11Z)/18:1(9Z)/20:1(11Z)) + Cytidine monophosphate + Hydrogen Ion
PG(10:0/16:1(11Z)) + CDP-DG(18:1(9Z)/20:1(13Z)) => CL(10:0/16:1(11Z)/18:1(9Z)/20:1(13Z)) + Cytidine monophosphate + Hydrogen Ion
PG(10:0/16:1(11Z)) + CDP-DG(18:1(9Z)/22:0) => CL(10:0/16:1(11Z)/18:1(9Z)/22:0) + Cytidine monophosphate + Hydrogen Ion
PG(10:0/16:1(11Z)) + CDP-DG(18:1(9Z)/22:1(11Z)) => CL(10:0/16:1(11Z)/18:1(9Z)/22:1(11Z)) + Cytidine monophosphate + Hydrogen Ion
PG(10:0/16:1(11Z)) + CDP-DG(18:1(9Z)/22:1(9Z)) => CL(10:0/16:1(11Z)/18:1(9Z)/22:1(9Z)) + Cytidine monophosphate + Hydrogen Ion
PG(10:0/16:1(11Z)) + CDP-DG(18:1(9Z)/24:0) => CL(10:0/16:1(11Z)/18:1(9Z)/24:0) + Cytidine monophosphate + Hydrogen Ion
PG(10:0/16:1(11Z)) + CDP-DG(18:1(9Z)/24:1(11Z)) => CL(10:0/16:1(11Z)/18:1(9Z)/24:1(11Z)) + Cytidine monophosphate + Hydrogen Ion
PG(10:0/16:1(11Z)) + CDP-DG(18:1(9Z)/24:1(9Z)) => CL(10:0/16:1(11Z)/18:1(9Z)/24:1(9Z)) + Cytidine monophosphate + Hydrogen Ion
PG(10:0/16:1(11Z)) + CDP-DG(18:1(9Z)/26:0) => CL(10:0/16:1(11Z)/18:1(9Z)/26:0) + Cytidine monophosphate + Hydrogen Ion
PG(10:0/16:1(11Z)) + CDP-DG(18:1(9Z)/26:1(11Z)) => CL(10:0/16:1(11Z)/18:1(9Z)/26:1(11Z)) + Cytidine monophosphate + Hydrogen Ion
PG(10:0/16:1(11Z)) + CDP-DG(18:1(9Z)/26:1(9Z)) => CL(10:0/16:1(11Z)/18:1(9Z)/26:1(9Z)) + Cytidine monophosphate + Hydrogen Ion
PG(10:0/16:1(11Z)) + CDP-DG(18:1(9Z)/28:0) => CL(10:0/16:1(11Z)/18:1(9Z)/28:0) + Cytidine monophosphate + Hydrogen Ion
PG(10:0/16:1(11Z)) + CDP-DG(18:1(9Z)/28:1(11Z)) => CL(10:0/16:1(11Z)/18:1(9Z)/28:1(11Z)) + Cytidine monophosphate + Hydrogen Ion
PG(10:0/16:1(11Z)) + CDP-DG(18:1(9Z)/28:1(9Z)) => CL(10:0/16:1(11Z)/18:1(9Z)/28:1(9Z)) + Cytidine monophosphate + Hydrogen Ion
PG(10:0/16:1(11Z)) + CDP-DG(20:0/20:0) => CL(10:0/16:1(11Z)/20:0/20:0) + Cytidine monophosphate + Hydrogen Ion
PG(10:0/16:1(11Z)) + CDP-DG(20:0/20:1(11Z)) => CL(10:0/16:1(11Z)/20:0/20:1(11Z)) + Cytidine monophosphate + Hydrogen Ion
PG(10:0/16:1(11Z)) + CDP-DG(20:0/20:1(13Z)) => CL(10:0/16:1(11Z)/20:0/20:1(13Z)) + Cytidine monophosphate + Hydrogen Ion
PG(10:0/16:1(11Z)) + CDP-DG(20:0/22:0) => CL(10:0/16:1(11Z)/20:0/22:0) + Cytidine monophosphate + Hydrogen Ion
PG(10:0/16:1(11Z)) + CDP-DG(20:0/22:1(11Z)) => CL(10:0/16:1(11Z)/20:0/22:1(11Z)) + Cytidine monophosphate + Hydrogen Ion
PG(10:0/16:1(11Z)) + CDP-DG(20:0/22:1(9Z)) => CL(10:0/16:1(11Z)/20:0/22:1(9Z)) + Cytidine monophosphate + Hydrogen Ion
PG(10:0/16:1(11Z)) + CDP-DG(20:0/24:0) => CL(10:0/16:1(11Z)/20:0/24:0) + Cytidine monophosphate + Hydrogen Ion
PG(10:0/16:1(11Z)) + CDP-DG(20:0/24:1(11Z)) => CL(10:0/16:1(11Z)/20:0/24:1(11Z)) + Cytidine monophosphate + Hydrogen Ion
PG(10:0/16:1(11Z)) + CDP-DG(20:0/24:1(9Z)) => CL(10:0/16:1(11Z)/20:0/24:1(9Z)) + Cytidine monophosphate + Hydrogen Ion
PG(10:0/16:1(11Z)) + CDP-DG(20:0/26:0) => CL(10:0/16:1(11Z)/20:0/26:0) + Cytidine monophosphate + Hydrogen Ion
PG(10:0/16:1(11Z)) + CDP-DG(20:0/26:1(11Z)) => CL(10:0/16:1(11Z)/20:0/26:1(11Z)) + Cytidine monophosphate + Hydrogen Ion
PG(10:0/16:1(11Z)) + CDP-DG(20:0/26:1(9Z)) => CL(10:0/16:1(11Z)/20:0/26:1(9Z)) + Cytidine monophosphate + Hydrogen Ion
PG(10:0/16:1(11Z)) + CDP-DG(20:1(11Z)/20:1(11Z)) => CL(10:0/16:1(11Z)/20:1(11Z)/20:1(11Z)) + Cytidine monophosphate + Hydrogen Ion
PG(10:0/16:1(11Z)) + CDP-DG(20:1(11Z)/20:1(13Z)) => CL(10:0/16:1(11Z)/20:1(11Z)/20:1(13Z)) + Cytidine monophosphate + Hydrogen Ion
PG(10:0/16:1(11Z)) + CDP-DG(20:1(11Z)/22:0) => CL(10:0/16:1(11Z)/20:1(11Z)/22:0) + Cytidine monophosphate + Hydrogen Ion
PG(10:0/16:1(11Z)) + CDP-DG(20:1(11Z)/22:1(11Z)) => CL(10:0/16:1(11Z)/20:1(11Z)/22:1(11Z)) + Cytidine monophosphate + Hydrogen Ion
PG(10:0/16:1(11Z)) + CDP-DG(20:1(11Z)/22:1(9Z)) => CL(10:0/16:1(11Z)/20:1(11Z)/22:1(9Z)) + Cytidine monophosphate + Hydrogen Ion
PG(10:0/16:1(11Z)) + CDP-DG(20:1(11Z)/24:0) => CL(10:0/16:1(11Z)/20:1(11Z)/24:0) + Cytidine monophosphate + Hydrogen Ion
PG(10:0/16:1(11Z)) + CDP-DG(20:1(11Z)/24:1(11Z)) => CL(10:0/16:1(11Z)/20:1(11Z)/24:1(11Z)) + Cytidine monophosphate + Hydrogen Ion
PG(10:0/16:1(11Z)) + CDP-DG(20:1(11Z)/24:1(9Z)) => CL(10:0/16:1(11Z)/20:1(11Z)/24:1(9Z)) + Cytidine monophosphate + Hydrogen Ion
PG(10:0/16:1(11Z)) + CDP-DG(20:1(11Z)/26:0) => CL(10:0/16:1(11Z)/20:1(11Z)/26:0) + Cytidine monophosphate + Hydrogen Ion
PG(10:0/16:1(11Z)) + CDP-DG(20:1(11Z)/26:1(11Z)) => CL(10:0/16:1(11Z)/20:1(11Z)/26:1(11Z)) + Cytidine monophosphate + Hydrogen Ion
PG(10:0/16:1(11Z)) + CDP-DG(20:1(11Z)/26:1(9Z)) => CL(10:0/16:1(11Z)/20:1(11Z)/26:1(9Z)) + Cytidine monophosphate + Hydrogen Ion
PG(10:0/16:1(11Z)) + CDP-DG(20:1(13Z)/20:1(11Z)) => CL(10:0/16:1(11Z)/20:1(13Z)/20:1(11Z)) + Cytidine monophosphate + Hydrogen Ion
PG(10:0/16:1(11Z)) + CDP-DG(20:1(13Z)/20:1(13Z)) => CL(10:0/16:1(11Z)/20:1(13Z)/20:1(13Z)) + Cytidine monophosphate + Hydrogen Ion
PG(10:0/16:1(11Z)) + CDP-DG(20:1(13Z)/22:0) => CL(10:0/16:1(11Z)/20:1(13Z)/22:0) + Cytidine monophosphate + Hydrogen Ion
PG(10:0/16:1(11Z)) + CDP-DG(20:1(13Z)/22:1(11Z)) => CL(10:0/16:1(11Z)/20:1(13Z)/22:1(11Z)) + Cytidine monophosphate + Hydrogen Ion
PG(10:0/16:1(11Z)) + CDP-DG(20:1(13Z)/22:1(9Z)) => CL(10:0/16:1(11Z)/20:1(13Z)/22:1(9Z)) + Cytidine monophosphate + Hydrogen Ion
PG(10:0/16:1(11Z)) + CDP-DG(20:1(13Z)/24:0) => CL(10:0/16:1(11Z)/20:1(13Z)/24:0) + Cytidine monophosphate + Hydrogen Ion
PG(10:0/16:1(11Z)) + CDP-DG(20:1(13Z)/24:1(11Z)) => CL(10:0/16:1(11Z)/20:1(13Z)/24:1(11Z)) + Cytidine monophosphate + Hydrogen Ion
PG(10:0/16:1(11Z)) + CDP-DG(20:1(13Z)/24:1(9Z)) => CL(10:0/16:1(11Z)/20:1(13Z)/24:1(9Z)) + Cytidine monophosphate + Hydrogen Ion
PG(10:0/16:1(11Z)) + CDP-DG(20:1(13Z)/26:0) => CL(10:0/16:1(11Z)/20:1(13Z)/26:0) + Cytidine monophosphate + Hydrogen Ion
PG(10:0/16:1(11Z)) + CDP-DG(20:1(13Z)/26:1(11Z)) => CL(10:0/16:1(11Z)/20:1(13Z)/26:1(11Z)) + Cytidine monophosphate + Hydrogen Ion
PG(10:0/16:1(11Z)) + CDP-DG(20:1(13Z)/26:1(9Z)) => CL(10:0/16:1(11Z)/20:1(13Z)/26:1(9Z)) + Cytidine monophosphate + Hydrogen Ion
PG(10:0/16:1(11Z)) + CDP-DG(22:0/22:0) => CL(10:0/16:1(11Z)/22:0/22:0) + Cytidine monophosphate + Hydrogen Ion
PG(10:0/16:1(11Z)) + CDP-DG(22:0/22:1(11Z)) => CL(10:0/16:1(11Z)/22:0/22:1(11Z)) + Cytidine monophosphate + Hydrogen Ion
PG(10:0/16:1(11Z)) + CDP-DG(22:0/22:1(9Z)) => CL(10:0/16:1(11Z)/22:0/22:1(9Z)) + Cytidine monophosphate + Hydrogen Ion
PG(10:0/16:1(11Z)) + CDP-DG(22:0/24:0) => CL(10:0/16:1(11Z)/22:0/24:0) + Cytidine monophosphate + Hydrogen Ion
PG(10:0/16:1(11Z)) + CDP-DG(22:0/24:1(11Z)) => CL(10:0/16:1(11Z)/22:0/24:1(11Z)) + Cytidine monophosphate + Hydrogen Ion
PG(10:0/16:1(11Z)) + CDP-DG(22:0/24:1(9Z)) => CL(10:0/16:1(11Z)/22:0/24:1(9Z)) + Cytidine monophosphate + Hydrogen Ion
PG(10:0/16:1(11Z)) + CDP-DG(22:1(11Z)/22:1(11Z)) => CL(10:0/16:1(11Z)/22:1(11Z)/22:1(11Z)) + Cytidine monophosphate + Hydrogen Ion
PG(10:0/16:1(11Z)) + CDP-DG(22:1(11Z)/22:1(9Z)) => CL(10:0/16:1(11Z)/22:1(11Z)/22:1(9Z)) + Cytidine monophosphate + Hydrogen Ion
PG(10:0/16:1(11Z)) + CDP-DG(22:1(11Z)/24:0) => CL(10:0/16:1(11Z)/22:1(11Z)/24:0) + Cytidine monophosphate + Hydrogen Ion
PG(10:0/16:1(11Z)) + CDP-DG(22:1(11Z)/24:1(11Z)) => CL(10:0/16:1(11Z)/22:1(11Z)/24:1(11Z)) + Cytidine monophosphate + Hydrogen Ion
PG(10:0/16:1(11Z)) + CDP-DG(22:1(11Z)/24:1(9Z)) => CL(10:0/16:1(11Z)/22:1(11Z)/24:1(9Z)) + Cytidine monophosphate + Hydrogen Ion
PG(10:0/16:1(11Z)) + CDP-DG(22:1(9Z)/22:1(11Z)) => CL(10:0/16:1(11Z)/22:1(9Z)/22:1(11Z)) + Cytidine monophosphate + Hydrogen Ion
PG(10:0/16:1(11Z)) + CDP-DG(22:1(9Z)/22:1(9Z)) => CL(10:0/16:1(11Z)/22:1(9Z)/22:1(9Z)) + Cytidine monophosphate + Hydrogen Ion
PG(10:0/16:1(11Z)) + CDP-DG(22:1(9Z)/24:0) => CL(10:0/16:1(11Z)/22:1(9Z)/24:0) + Cytidine monophosphate + Hydrogen Ion
PG(10:0/16:1(11Z)) + CDP-DG(22:1(9Z)/24:1(11Z)) => CL(10:0/16:1(11Z)/22:1(9Z)/24:1(11Z)) + Cytidine monophosphate + Hydrogen Ion
PG(10:0/16:1(11Z)) + CDP-DG(22:1(9Z)/24:1(9Z)) => CL(10:0/16:1(11Z)/22:1(9Z)/24:1(9Z)) + Cytidine monophosphate + Hydrogen Ion
PG(10:0/16:1(11Z)) + CDP-DG(23:1(11Z)/23:1(11Z)) => CL(10:0/16:1(11Z)/23:1(11Z)/23:1(11Z)) + Cytidine monophosphate + Hydrogen Ion
PG(10:0/16:1(11Z)) + CDP-DG(23:1(11Z)/23:1(9Z)) => CL(10:0/16:1(11Z)/23:1(11Z)/23:1(9Z)) + Cytidine monophosphate + Hydrogen Ion
PG(10:0/16:1(11Z)) + CDP-DG(23:1(9Z)/23:1(11Z)) => CL(10:0/16:1(11Z)/23:1(9Z)/23:1(11Z)) + Cytidine monophosphate + Hydrogen Ion
PG(10:0/16:1(11Z)) + CDP-DG(23:1(9Z)/23:1(9Z)) => CL(10:0/16:1(11Z)/23:1(9Z)/23:1(9Z)) + Cytidine monophosphate + Hydrogen Ion
PG(10:0/16:1(9Z)) + CDP-DG(16:1(11Z)/18:0) => CL(10:0/16:1(9Z)/16:1(11Z)/18:0) + Cytidine monophosphate + Hydrogen Ion
PG(10:0/16:1(9Z)) + CDP-DG(16:1(11Z)/18:1(11Z)) => CL(10:0/16:1(9Z)/16:1(11Z)/18:1(11Z)) + Cytidine monophosphate + Hydrogen Ion
PG(10:0/16:1(9Z)) + CDP-DG(16:1(11Z)/18:1(9Z)) => CL(10:0/16:1(9Z)/16:1(11Z)/18:1(9Z)) + Cytidine monophosphate + Hydrogen Ion
PG(10:0/16:1(9Z)) + CDP-DG(16:1(11Z)/20:0) => CL(10:0/16:1(9Z)/16:1(11Z)/20:0) + Cytidine monophosphate + Hydrogen Ion
PG(10:0/16:1(9Z)) + CDP-DG(16:1(11Z)/20:1(11Z)) => CL(10:0/16:1(9Z)/16:1(11Z)/20:1(11Z)) + Cytidine monophosphate + Hydrogen Ion
PG(10:0/16:1(9Z)) + CDP-DG(16:1(11Z)/20:1(13Z)) => CL(10:0/16:1(9Z)/16:1(11Z)/20:1(13Z)) + Cytidine monophosphate + Hydrogen Ion
PG(10:0/16:1(9Z)) + CDP-DG(16:1(11Z)/22:0) => CL(10:0/16:1(9Z)/16:1(11Z)/22:0) + Cytidine monophosphate + Hydrogen Ion
PG(10:0/16:1(9Z)) + CDP-DG(16:1(11Z)/22:1(11Z)) => CL(10:0/16:1(9Z)/16:1(11Z)/22:1(11Z)) + Cytidine monophosphate + Hydrogen Ion
PG(10:0/16:1(9Z)) + CDP-DG(16:1(11Z)/22:1(9Z)) => CL(10:0/16:1(9Z)/16:1(11Z)/22:1(9Z)) + Cytidine monophosphate + Hydrogen Ion
PG(10:0/16:1(9Z)) + CDP-DG(16:1(11Z)/24:0) => CL(10:0/16:1(9Z)/16:1(11Z)/24:0) + Cytidine monophosphate + Hydrogen Ion
PG(10:0/16:1(9Z)) + CDP-DG(16:1(11Z)/24:1(11Z)) => CL(10:0/16:1(9Z)/16:1(11Z)/24:1(11Z)) + Cytidine monophosphate + Hydrogen Ion
PG(10:0/16:1(9Z)) + CDP-DG(16:1(11Z)/24:1(9Z)) => CL(10:0/16:1(9Z)/16:1(11Z)/24:1(9Z)) + Cytidine monophosphate + Hydrogen Ion
PG(10:0/16:1(9Z)) + CDP-DG(16:1(11Z)/26:0) => CL(10:0/16:1(9Z)/16:1(11Z)/26:0) + Cytidine monophosphate + Hydrogen Ion
PG(10:0/16:1(9Z)) + CDP-DG(16:1(11Z)/26:1(11Z)) => CL(10:0/16:1(9Z)/16:1(11Z)/26:1(11Z)) + Cytidine monophosphate + Hydrogen Ion
PG(10:0/16:1(9Z)) + CDP-DG(16:1(11Z)/26:1(9Z)) => CL(10:0/16:1(9Z)/16:1(11Z)/26:1(9Z)) + Cytidine monophosphate + Hydrogen Ion
PG(10:0/16:1(9Z)) + CDP-DG(16:1(11Z)/28:0) => CL(10:0/16:1(9Z)/16:1(11Z)/28:0) + Cytidine monophosphate + Hydrogen Ion
PG(10:0/16:1(9Z)) + CDP-DG(16:1(11Z)/28:1(11Z)) => CL(10:0/16:1(9Z)/16:1(11Z)/28:1(11Z)) + Cytidine monophosphate + Hydrogen Ion
PG(10:0/16:1(9Z)) + CDP-DG(16:1(11Z)/28:1(9Z)) => CL(10:0/16:1(9Z)/16:1(11Z)/28:1(9Z)) + Cytidine monophosphate + Hydrogen Ion
PG(10:0/16:1(9Z)) + CDP-DG(16:1(11Z)/30:0) => CL(10:0/16:1(9Z)/16:1(11Z)/30:0) + Cytidine monophosphate + Hydrogen Ion
PG(10:0/16:1(9Z)) + CDP-DG(16:1(9Z)/18:0) => CL(10:0/16:1(9Z)/16:1(9Z)/18:0) + Cytidine monophosphate + Hydrogen Ion